Path2Models BMID000000140494: Phosphonate and phosphinate metabolism
Organism: Marivirga tractuosa (strain ATCC 23168 / DSM 4126 / NBRC 15989 / NCIMB 1408 / VKM B-1430 / H-43)
2 reactions and 2 genes.
The model assigns no subsystems; reactions are grouped by the KEGG pathway of their KEGG reaction, so a group may be only a fragment of its pathway. Arrows are two-way because the pipeline did not curate directions.

1. Phosphonoacetate phosphonohydrolase, EC 3.11.1.2
   H2O + hydrogen phosphonatoacetate(2-) <-> H(+) + acetate + phosphate  (intracellular)
   Genes: Ftrac_0354

2. alpha-D-Ribose-1,2-cyclic-phosphate-5-phosphate + H2O <=> D-Ribose 1,5-bisphosphate, EC 3.1.4.55
   kegg_C20440 + H2O <-> alpha-D-ribose 1,5-bisphosphate  (intracellular)
   Genes: Ftrac_0833

Genes: Ftrac_0354, Ftrac_0833